# Ribosome - Xanthomonas citri pv. citri UI7
KEGG pathway xcu03010
Organism: Xanthomonas citri pv. citri UI7 (Prokaryotes > Bacteria > other Gammaproteobacteria > Xanthomonas)
Derived from the reference map by orthology, which does not show that the pathway is active here.
Class: Genetic Information Processing > Translation

Genes:
* J159_02458: SSU ribosomal protein S1P [K02945]
* J159_01564: SSU ribosomal protein S2P [K02967]
* J159_01102: SSU ribosomal protein S3P [K02982]
* J159_01119: SSU ribosomal protein S4P [K02986]
* J159_01113: SSU ribosomal protein S5P [K02988]
* J159_01770: SSU ribosomal protein S6P [K02990]
* J159_01092: SSU ribosomal protein S7P [K02992]
* J159_01110: SSU ribosomal protein S8P [K02994]
* J159_00608: SSU ribosomal protein S9P [K02996]
* J159_01095: SSU ribosomal protein S10P [K02946]
* J159_01118: SSU ribosomal protein S11P [K02948]
* J159_01091: SSU ribosomal protein S12P [K02950]
* J159_01117: SSU ribosomal protein S13P [K02952]
* J159_01109: SSU ribosomal protein S14P [K02954]
* J159_02847: SSU ribosomal protein S15P [K02956]
* J159_01430: SSU ribosomal protein S16P [K02959]
* J159_01105: SSU ribosomal protein S17P [K02961]
* J159_01771: SSU ribosomal protein S18P [K02963]
* J159_01100: SSU ribosomal protein S19P [K02965]
* J159_01390: SSU ribosomal protein S20P [K02968]
* J159_04023: SSU ribosomal protein S21P [K02970]
* J159_01085: LSU ribosomal protein L1P [K02863]
* J159_01099: LSU ribosomal protein L2P [K02886]
* J159_01096: LSU ribosomal protein L3P [K02906]
* J159_01097: LSU ribosomal protein L4P [K02926]
* J159_01108: LSU ribosomal protein L5P [K02931]
* J159_01111: LSU ribosomal protein L6P [K02933]
* J159_01087: LSU ribosomal protein L12P [K02935]
* J159_01772: LSU ribosomal protein L9P [K02939]
* J159_01086: LSU ribosomal protein L10P [K02864]
* J159_01084: LSU ribosomal protein L11P [K02867]
* J159_00607: LSU ribosomal protein L13P [K02871]
* J159_01106: LSU ribosomal protein L14P [K02874]
* J159_01115: LSU ribosomal protein L15P [K02876]
* J159_01103: LSU ribosomal protein L16P [K02878]
* J159_01121: LSU ribosomal protein L17P [K02879]
* J159_01112: LSU ribosomal protein L18P [K02881]
* J159_01433: LSU ribosomal protein L19P [K02884]
* J159_02757: LSU ribosomal protein L20P [K02887]
* J159_01387: LSU ribosomal protein L21P [K02888]
* J159_01101: LSU ribosomal protein L22P [K02890]
* J159_01098: LSU ribosomal protein L23P [K02892]
* J159_01107: LSU ribosomal protein L24P [K02895]
* J159_01074: LSU ribosomal protein L25P [K02897]
* J159_01388: LSU ribosomal protein L27P [K02899]
* J159_04286: LSU ribosomal protein L28P [K02902]
* J159_01104: LSU ribosomal protein L29P [K02904]
* J159_01114: LSU ribosomal protein L30P [K02907]
* J159_03549: LSU ribosomal protein L31P [K02909]
* J159_01254: LSU ribosomal protein L32P [K02911]
* J159_04285: LSU ribosomal protein L33P [K02913]
* J159_04507: LSU ribosomal protein L34P [K02914]
* J159_02758: LSU ribosomal protein L35P [K02916]
* J159_02460: LSU ribosomal protein L36P [K02919]
* J159_04047: 16S ribosomal RNA [K01977]
* J159_04422: 16S ribosomal RNA [K01977]
* J159_04043: 23S ribosomal RNA [K01980]
* J159_04418: 23S ribosomal RNA [K01980]
* J159_04042: 5S ribosomal RNA [K01985]
* J159_04417: 5S ribosomal RNA [K01985]
